One subsystem of bin38.mdl (vicru93/Community-scale-metabolic-modelling-in-AD), a genome-scale metabolic model of an organism or community that the file does not name: 5 reactions and 3 genes.
The model file names no subsystems; reactions are grouped by the subsystem or pathway that their identifiers have in BiGG, VMH, KEGG or MetaCyc, so a group may be only a fragment of its pathway.

reaction | equation | compartment | EC | gene rule | PMID
5-Hydroxykynurenamine decarboxy-lyase | CO2 + 5-Hydroxykynurenamine <-> H+ + 5-Hydroxykynurenine | cytosol | 4.1.1.28 | bin38_IDBA_re-assembly_contigs.fa_assembly.RAST.CDS.2561 | -
L-Tryptophan decarboxy-lyase | L-Tryptophan + H+ -> CO2 + Tryptamine | cytosol | 4.1.1.105, 4.1.1.28 | bin38_IDBA_re-assembly_contigs.fa_assembly.RAST.CDS.2561 | -
5-Hydroxy-L-tryptophan decarboxy-lyase | H+ + 5-Hydroxy-L-tryptophan -> CO2 + Serotonin | cytosol | 4.1.1.28 | bin38_IDBA_re-assembly_contigs.fa_assembly.RAST.CDS.2561 | -
Indole-3-acetamide amidohydrolase | H2O + Indole-3-acetamide -> NH3 + Indoleacetate | cytosol | 3.5.1.4 | bin38_IDBA_re-assembly_contigs.fa_assembly.RAST.CDS.1712 and bin38_IDBA_re-assembly_contigs.fa_assembly.RAST.CDS.1712_mRNA | -
rxn02989 | 2-Amino-3-carboxymuconate semialdehyde -> H2O + Quinolinate | cytosol | - | - | -

Subsystem: Tryptophan metabolism